Porphyrin and chlorophyll metabolism in an organism or community that the file does not name
Subsystem of TBepi3475 (celawson87/reverseEcology), a genome-scale metabolic model of an organism or community that the file does not name. It holds 4 reactions and 4 genes.
The model file names no subsystems; reactions are grouped by the subsystem or pathway that their identifiers have in BiGG, VMH, KEGG or MetaCyc, so a group may be only a fragment of its pathway.

- 5-Aminolevulinate <-> L-Glutamate1-semialdehyde in the cytosol. (S)-4-Amino-5-oxopentanoate 4,5-aminomutase (EC 5.4.3.8), encoded by TBepi3475_CDS_1534.
- H2O + Heme + Farnesyldiphosphate <-> PPi + hemeO in the cytosol. Heme O synthase (EC 2.5.1.-), encoded by TBepi3475_CDS_1841.
- ATP + L-Glutamate + H+ + tRNA-Glu -> PPi + AMP + L-Glutamyl-tRNA-Glu in the cytosol. L-Glutamate:tRNA(Glu) ligase (AMP-forming) (EC 6.1.1.17, 6.1.1.24), encoded by TBepi3475_CDS_1011.
- O2 + 2 H+ + CoproporphyrinogenIII <-> 2 H2O + 2 CO2 + ProtoporphyrinogenIX in the cytosol. Coproporphyrinogen:oxygen oxidoreductase(decarboxylating) (EC 1.3.3.3), encoded by TBepi3475_CDS_1440.

Genes: TBepi3475_CDS_1534, TBepi3475_CDS_1841, TBepi3475_CDS_1011, TBepi3475_CDS_1440